GCA_900447045.1 (dienerlab/2026_strain_course): protocatechuate degradation I (meta-cleavage pathway)
Organism: an organism or community that the file does not name
4 reactions and 3 genes.

reaction | equation | compartment | EC | gene rule | PMID
oxaloacetate carboxy-lyase (pyruvate-forming) | H+ + Oxaloacetate => CO2 + Pyruvate | cytosol | 1.1.1.38 | UAWH01000014_1_368 or UAWH01000015_1_208 or UAWH01000019_1_69 | -
D-4-Hydroxy-2-oxoglutarate glyoxylate-lyase | (2R)-2-hydroxy-4-oxopentanedioate <=> Pyruvate + Glyoxalate | cytosol | 4.1.1.112 | UAWH01000014_1_368 | -
2-Hydroxyethylenedicarboxylate carboxy-lyase (pyruvate-forming) | H+ + enol-Oxaloacetate => CO2 + Pyruvate | cytosol | 4.1.1.112 | UAWH01000014_1_368 | -
methyloxaloacetate carboxy-lyase (2-oxobutanoate-forming) | H+ + Methyloxaloacetate => CO2 + 2-Oxobutyrate | cytosol | 4.1.1.112 | UAWH01000014_1_368 | -